Rickettsia prowazekii str. Madrid E SEED model (ModelSEED/ProjectNotebooks): TCA Cycle
Organism: Rickettsia prowazekii str. Madrid E
14 reactions and 15 genes.

reaction | equation | compartment | EC | gene rule | PMID
(S)-Malate hydro-lyase | L-Malate <-> H2O + Fumarate | cytosol | 4.2.1.2 | peg.631 | -
Succinate:(acceptor) oxidoreductase | FAD + Succinate <-> Fumarate + FADH2 | cytosol | 1.3.99.1 | (peg.122 and peg.123 and peg.124) or (peg.122 and peg.123 and peg.124 and peg.42) | -
(S)-malate:NAD+ oxidoreductase | NAD + L-Malate <-> NADH + Oxaloacetate + H+ | cytosol | 1.1.1.37 | peg.363 | -
Citrate oxaloacetate-lyase ((pro-3S)-CH2COO- -> acetyl-CoA) | H2O + Acetyl-CoA + Oxaloacetate -> CoA + H+ + Citrate | cytosol | 2.3.3.1 | peg.796 | -
citrate hydro-lyase | Citrate <-> Isocitrate | cytosol | 4.2.1.3 | peg.753 | -
Isocitrate:NADP+ oxidoreductase (decarboxylating) | NADP + Isocitrate <-> NADPH + H+ + Oxalosuccinate | cytosol | 1.1.1.42 | peg.254 | -
Oxalosuccinate:NADP+ oxidoreductase (decarboxylating) | H+ + Oxalosuccinate -> CO2 + 2-Oxoglutarate | cytosol | 1.1.1.42 | peg.254 | -
2-Oxoglutarate:Thiamin diphosphate 2-oxidoreductase(decarboxylating | 2-Oxoglutarate + TPP + H+ -> CO2 + 3-Carboxy-1-hydroxypropyl-ThPP | cytosol | 1.2.4.2 | peg.174 | -
3-Carboxy-1-hydroxypropyl-ThPP:lipoamde | Lipoamide + 3-Carboxy-1-hydroxypropyl-ThPP <-> TPP + S-Succinyldihydrolipoamide | cytosol | 1.2.4.2 | peg.174 | -
succinyl-CoA:enzyme N6-(dihydrolipoyl)lysine S-succinyltransferase | Succinyl-CoA + Dihydrolipoamide <-> CoA + S-Succinyldihydrolipoamide | cytosol | 2.3.1.61 | peg.173 | -
isocitrate hydro-lyase | Isocitrate <-> H2O + cis-Aconitate | cytosol | 4.2.1.3 | peg.753 | -
citrate hydro-lyase | Citrate <-> H2O + cis-Aconitate | cytosol | 4.2.1.3 | peg.753 | -
Succinate:CoA ligase (ADP-forming) | ATP + CoA + Succinate <-> ADP + Phosphate + Succinyl-CoA | cytosol | 6.2.1.5 | peg.417 and peg.418 | -
Dihydrolipoamide:NAD+ oxidoreductase | NAD + Dihydrolipoamide <-> NADH + H+ + Lipoamide | cytosol | 1.8.1.4 | peg.444 or peg.759 | -

Genes: peg.254, peg.753, peg.631, peg.363, peg.796, peg.417, peg.418, peg.444, peg.759, peg.122, peg.123, peg.124, peg.42, peg.173, peg.174